Thiamine metabolism in Synechocystis sp. PCC 6803
Subsystem of Synechocystis sp. PCC 6803 (krotlkpt/syn6803), a genome-scale metabolic model of Synechocystis sp. PCC 6803. It holds 3 reactions and 4 genes.
The model file names no subsystems; reactions are grouped by the subsystem or pathway that their identifiers have in BiGG, VMH, KEGG or MetaCyc, so a group may be only a fragment of its pathway.

1. GM0021, EC 2.8.1.7
   [Enzyme]-cysteine cyt b + L-Cysteine_cyt -> [Enzyme]-S-sulfanylcysteine cyt b + L-Alanine_cyt  (cytosol)
   Genes: sll0704 or slr0077 or slr0387

2. TP0001, EC 4.1.99.17
   S-Adenosyl-L-methionine_cyt + Aminoimidazole ribotide_cyt <-> Formate_cyt + L-Methionine_cyt + 4-Amino-2-methyl-5-phosphomethylpyrimidine_cyt + CO_cyt + 5'-Deoxyadenosine_cyt  (cytosol)
   Genes: slr0118

3. TP0002, EC 2.7.4.7
   4-Amino-2-methyl-5-phosphomethylpyrimidine_cyt + ATP_cyt -> ADP_cyt + 2-Methyl-4-amino-5-hydroxymethylpyrimidine diphosphate_cyt  (cytosol)
   Genes: slr0118